One subsystem of Ectocarpus_Saccharina_orthofinder (natJimenez/eukaryo_methods), a genome-scale metabolic model of an organism or community that the file does not name: 6 reactions and 5 genes.

1. lanosterol,NADPH:oxygen oxidoreductase (14-methyl cleaving)
   3 NADPH + lanosterol + 2 H+ + 3 oxygen => 4,4-dimethyl-cholesta-8,14,24-trienol + formate + 3 NADP+ + 4 H2O  (cytosol)
   Genes: CBN78790.1

2. 14-demethyllanosterol Δ14 reductase
   NADPH + H+ + 4,4-dimethyl-cholesta-8,14,24-trienol => 4,4-dimethylzymosterol + NADP+  (cytosol)
   Genes: CBJ27514.1

3. 4α-carboxy-4β-methyl-5α-cholesta-8,24-dien-3β-ol 3-dehydrogenase (decarboxylating)
   4α-carboxy-4β-methyl-5α-cholesta-8,24-dien-3β-ol + NAD(P)+ => 3-dehydro-4-methylzymosterol + NAD(P)H + CO2  (cytosol)
   Genes: CBN79009.2

4. 3-keto sterol reductase
   NADPH + H+ + 3-dehydro-4-methylzymosterol => NADP+ + 4α-methyl-zymosterol  (cytosol)
   Genes: CBN79973.1 and CBN79974.1

5. 4α-carboxy-5α-cholesta-8,24-dien-3β-ol:NAD(P)+ 3-dehydrogenase (decarboxylating)
   4α-carboxy-5α-cholesta-8,24-dien-3β-ol + NAD(P)+ => CO2 + NAD(P)H + zymosterone  (cytosol)
   Genes: CBN79009.2

6. zymosterol 3-dehydrogenase
   NADPH + zymosterone + H+ => zymosterol + NADP+  (cytosol)
   Genes: CBN79973.1 and CBN79974.1

Subsystem: zymosterol biosynthesis